Organism: Neisseria flavescens SK114
Category: Metabolite Pathway / Metabolic
Propagated by homology from SMP0001900

Pathway: L-glutamate metabolism II (SMP0532213)